RNA degradation - Dysgonomonas sp. HDW5B
KEGG pathway dyh03018
Organism: Dysgonomonas sp. HDW5B (Prokaryotes > Bacteria > Bacteroidota > Dysgonomonas)
Genes are placed on KEGG's reference pathway by orthology. The organism may not use every step.
Only part of this genome's gene assignments is listed here.
Class: Genetic Information Processing > Folding, sorting and degradation

Genes:
  pfkA (G7051_13405): 6-phosphofructokinase [K00850; EC 2.7.1.11]
  pnp (G7051_03605): polyribonucleotide nucleotidyltransferase [K00962; EC 2.7.7.8]
  G7051_04570: HD domain-containing protein [K00970; EC 2.7.7.19]
  eno (G7051_03865): phosphopyruvate hydratase [K01689; EC 4.2.1.11]
  recQ (G7051_03950): DNA helicase RecQ [K03654; EC 5.6.2.4]
  G7051_14985: RecQ family ATP-dependent DNA helicase [K03654; EC 5.6.2.4]
  dnaK (G7051_13555): molecular chaperone DnaK [K04043]
  groL (G7051_03620): chaperonin GroEL [K04077; EC 5.6.1.7]
  G7051_06935: DEAD/DEAH box helicase [K05592; EC 5.6.2.7]
  G7051_14840: DEAD/DEAH box helicase [K05592; EC 5.6.2.7]
  G7051_11850: DEAD/DEAH box helicase [K11927; EC 5.6.2.7]
  rnr (G7051_09605): ribonuclease R [K12573; EC 3.1.13.1]
  rny (G7051_02290): ribonucrease Y [K18682; EC 3.1.-.-]
